214675.23.man (O2U/Lepto-Gluc-Metab): Drug metabolism - cytochrome P450
Organism: an organism or community that the file does not name
8 reactions and 15 genes.
The model file names no subsystems; reactions are grouped by the subsystem or pathway that their identifiers have in BiGG, VMH, KEGG or MetaCyc, so a group may be only a fragment of its pathway.
Gene identifiers with a prefix, such as cthe:Chro_2389, appear to be sequence matches in KEGG and can belong to other species.

reaction | equation | compartment | EC | gene rule | PMID
rxn12039_c: Demethylcitalopram:Oxygen Oxidoreductase(Deaminating)(Flavin-Containing) | Demethylcitalopram + H2O + O2 → Methanamine + Citalopram aldehyde + H2O2 | cytosol | 1.4.3.4 | cthe:Chro_2389 or grs:C7S20_17155 | -
rxn12038_c: Citalopram:oxygen oxidoreductase(deaminating)(flavin-containing) | Citalopram + H2O + O2 ⇌ (CH3)2NH + H2O2 + Citalopram aldehyde | cytosol | 1.4.3.4 | cthe:Chro_2389 or grs:C7S20_17155 | -
rxn11875_c: Didemethylcitalopram:Oxygen Oxidoreductase(Deaminating)(Flavin-Containing) | Didemethylcitalopram + H2O + O2 → NH3 + H2O2 + Citalopram aldehyde | cytosol | 1.4.3.4 | cthe:Chro_2389 or grs:C7S20_17155 | -
rxn11808_c: 4-Glutathionyl Cyclophosphamide Hydrolase | Aldophosphamide + GSH ⇌ 4-Glutathionyl cyclophosphamide + H2O | cytosol | 2.5.1.18 | rsm:CMR15_20106 or sjp:SJA_C1-19860 or pma:Pro_0130 or lil:LA_2623 or lil:LA_0595 or rso:RSc0992 | -
rxn11794_c: tamoxifen,NADPH:oxygen oxidoreductase (N-oxide-forming) | Tamoxifen + NADPH + O2 ⇌ Tamoxifen N-oxide + H2O + NADP | cytosol | 1.14.13.8 | toq:HCG51_04390 or laj:A0128_18850 | -
rxn11834_c: 2-phenyl-1,3-propanediol monocarbamate:NAD+ oxidoreductase | 2-Phenyl-1,3-propanediol monocarbamate + NAD ⇌ 3-Carbamoyl-2-phenylpropionaldehyde + NADH + H+ | cytosol | 1.1.1.1 | lil:LA_3354 or tpe:Tpen_1516 or lic:LIC_11357 or bxe:Bxe_C1266 or lil:LA_0325 | -
rxn11838_c: 4-hydroxy-5-phenyltetrahydro-1,3-oxazin-2-one:NAD+ oxidoreductase | 4-Hydroxy-5-phenyltetrahydro-1,3-oxazin-2-one + NAD → 5-Phenyl-1,3-oxazinane-2,4-dione + NADH + H+ | cytosol | 1.1.1.1 | lil:LA_3354 or tpe:Tpen_1516 or lic:LIC_11357 or bxe:Bxe_C1266 or lil:LA_0325 | -
rxn11809_c: alcophosphamide:NAD+ oxidoreductase | NADH + H+ + Aldophosphamide ⇌ Alcophosphamide + NAD | cytosol | 1.1.1.1 | lil:LA_3354 or tpe:Tpen_1516 or lic:LIC_11357 or bxe:Bxe_C1266 or lil:LA_0325 | -

Genes: cthe:Chro_2389, grs:C7S20_17155, rsm:CMR15_20106, sjp:SJA_C1-19860, pma:Pro_0130, lil:LA_2623, lil:LA_0595, rso:RSc0992, toq:HCG51_04390, laj:A0128_18850, lil:LA_3354, tpe:Tpen_1516, lic:LIC_11357, bxe:Bxe_C1266, lil:LA_0325